# Ubiquinone and other terpenoid-quinone biosynthesis - Campylobacter fetus subsp. testudinum pet-3
KEGG pathway cfp00130
Organism: Campylobacter fetus subsp. testudinum pet-3 (Prokaryotes > Bacteria > Campylobacterota > Campylobacter)
Projected from a reference pathway through KEGG orthologs, so not all of it need apply to this organism.
Class: Metabolism > Metabolism of cofactors and vitamins

[Menaquinone biosynthesis, modified futalosine pathway (module M00931, complete in this genome)]
1) Chorismate => 3-[(1-Carboxyvinyl)oxy]benzoate. Chorismate <=> 3-[(1-Carboxyvinyl)oxy]benzoate + H2O (R10666, EC 4.2.1.151). Catalysed by chorismate dehydratase: CR44_07685.
2) 3-[(1-Carboxyvinyl)oxy]benzoate => 6-Amino-6-deoxyfutalosine. S-Adenosyl-L-methionine + 3-[(1-Carboxyvinyl)oxy]benzoate + H2O <=> 6-Amino-6-deoxyfutalosine + L-Methionine + HCO3- (R10667, EC 2.5.1.120). Catalysed by aminodeoxyfutalosine synthase: CR44_02995.
3) 6-Amino-6-deoxyfutalosine => Dehypoxanthine futalosine. 6-Amino-6-deoxyfutalosine + H2O <=> Dehypoxanthine futalosine + Adenine (R10668, EC 3.2.2.30). Catalysed by adenosylhomocysteine/aminodeoxyfutalosine nucleosidase: CR44_07475.
4) Dehypoxanthine futalosine => Cyclic dehypoxanthine futalosine. Dehypoxanthine futalosine + S-Adenosyl-L-methionine <=> Cyclic dehypoxanthine futalosine + 5'-Deoxyadenosine + L-Methionine (R08588, EC 1.21.98.1). Catalysed by cyclic dehypoxanthinyl futalosine synthase: CR44_04045.
5) Cyclic dehypoxanthine futalosine => 1,4-Dihydroxy-6-naphthoate. Cyclic dehypoxanthine futalosine <=> 1,4-Dihydroxy-6-naphthoate + Glycerone (R08589, EC 4.1.99.29). Catalysed by 5,8-dihydroxy-2-naphthoate synthase: CR44_01070.

[Further reactions]
4-Hydroxybenzoate + all-trans-Polyprenyl diphosphate => 4-Hydroxy-3-polyprenylbenzoate. all-trans-Polyprenyl diphosphate + 4-Hydroxybenzoate <=> 4-Hydroxy-3-polyprenylbenzoate + Diphosphate (R05000, EC 2.5.1.39). Catalysed by 4-hydroxybenzoate polyprenyltransferase: ubiA (CR44_01135).
2-Methoxy-6-all-trans-polyprenyl-1,4-benzoquinol => 5-Methoxy-2-methyl-3-(all-trans-polyprenyl)benzene-1,4-diol. S-Adenosyl-L-methionine + 2-Methoxy-6-all-trans-polyprenyl-1,4-benzoquinol <=> S-Adenosyl-L-homocysteine + 5-Methoxy-2-methyl-3-(all-trans-polyprenyl)benzene-1,4-diol (R09737, EC 2.1.1.201). Catalysed by demethylmenaquinone methyltransferase / 2-methoxy-6-polyprenyl-1,4-benzoquinol methylase: CR44_01325.
Demethylmenaquinol => Menaquinol. Demethylmenaquinol + S-Adenosyl-L-methionine <=> Menaquinol + S-Adenosyl-L-homocysteine (R09736, EC 2.1.1.163). Catalysed by demethylmenaquinone methyltransferase / 2-methoxy-6-polyprenyl-1,4-benzoquinol methylase: CR44_01325.
4-Hydroxy-3-polyprenylbenzoate => 2-Polyprenylphenol. 2-Polyprenylphenol + CO2 <=> 4-Hydroxy-3-polyprenylbenzoate (R04985, EC 4.1.1.98). Catalysed by 4-hydroxy-3-polyprenylbenzoate decarboxylase: CR44_03025; flavin prenyltransferase: CR44_08200.
6-Amino-6-deoxyfutalosine => Futalosine. 6-Amino-6-deoxyfutalosine + H2O <=> Futalosine + Ammonia (R10695, EC 3.5.4.40). Catalysed by aminodeoxyfutalosine deaminase: CR44_07420.
2-Polyprenyl-6-methoxy-1,4-benzoquinone + S-Adenosyl-L-methionine <=> 2-Polyprenyl-3-methyl-6-methoxy-1,4-benzoquinone + S-Adenosyl-L-homocysteine (R08774). Catalysed by demethylmenaquinone methyltransferase / 2-methoxy-6-polyprenyl-1,4-benzoquinol methylase: CR44_01325.

[Modules complete in this genome]
Menaquinone biosynthesis, modified futalosine pathway (M00931)
